One subsystem of 2702.501 (emmamglass/bacterialvaginosis_interactions), a genome-scale metabolic model of Gardnerella vaginalis: 9 reactions and 6 genes.
The model file names no subsystems; reactions are grouped by the subsystem or pathway that their identifiers have in BiGG, VMH, KEGG or MetaCyc, so a group may be only a fragment of its pathway.
Identifiers like mtho:MOTHE_c13140 are KEGG genes, often of other species, which seem to stand in for this genome's matching genes.

1. (E)-4-hydroxy-3-methylbut-2-en-1-yl diphosphate reductase, EC 1.17.1.2
   1-Hydroxy-2-methyl-2-butenyl 4-diphosphate + NADH + H+ → DMAPP + H2O + NAD  (cytosol)
   Genes: mtho:MOTHE_c13140

2. (2E,6E)-farnesyl diphosphate synthetase, EC 2.5.1.1
   Isopentenyldiphosphate + DMAPP → PPi + H+ + Geranyldiphosphate  (cytosol)
   Genes: gva:HMPREF0424_0690

3. (2E,6E)-farnesyl diphosphate synthase, EC 2.5.1.10
   Geranyldiphosphate + Isopentenyldiphosphate → Farnesyldiphosphate + PPi + H+  (cytosol)
   Genes: gva:HMPREF0424_0690

4. Trans,Trans-Farnesyl-Diphosphate:Isopentenyl-Diphosphate Farnesyltranstransferase, EC 2.5.1.29
   Isopentenyldiphosphate + Farnesyldiphosphate → Geranylgeranyl diphosphate + PPi + H+  (cytosol)
   Genes: gva:HMPREF0424_0690

5. Isopentenylpyrophosphate Isomerase, EC 5.3.3.2
   Isopentenyldiphosphate ⇌ DMAPP  (cytosol)
   Genes: gva:HMPREF0424_0314

6. (E)-4-hydroxy-3-methylbut-2-en-1-yl diphosphate reductase, EC 1.17.1.2
   NADPH + H+ + 1-Hydroxy-2-methyl-2-butenyl 4-diphosphate → H2O + NADP + Isopentenyldiphosphate  (cytosol)
   Genes: mtho:MOTHE_c13140

7. Di-Trans,Poly-Cis-Decaprenyl-Diphosphate:Isopentenyl-Diphosphate, EC 2.5.1.31
   7 Isopentenyldiphosphate + trans,trans,cis-Geranylgeranyl diphosphate → 7 PPi + 7 H+ + Bactoprenyl diphosphate  (cytosol)
   Genes: gva:HMPREF0424_0451

8. Atp:(R)-5-Diphosphomevalonate Carboxy-Lyase (Adding Atp; Isopentenyl-Diphosphate-Forming), EC 4.1.1.33
   5-diphosphomevalonate + ATP → Isopentenyldiphosphate + ADP + Phosphate + CO2  (cytosol)
   Genes: gva:HMPREF0424_0313

9. Hydroxymethylglutaryl-Coa Reductase, EC 1.1.1.88
   Mevalonic acid + 2 NAD + CoA ⇌ 2 NADH + 2 H+ + HMG-CoA  (cytosol)
   Genes: gva:HMPREF0424_0360

Genes: gva:HMPREF0424_0451, mtho:MOTHE_c13140, gva:HMPREF0424_0690, gva:HMPREF0424_0313, gva:HMPREF0424_0314, gva:HMPREF0424_0360

Subsystem: Terpenoid backbone biosynthesis